Pathway: Citrate cycle (TCA cycle) - Francisella philomiragia subsp. philomiragia ATCC 25015 O#319L
KEGG pathway fpt00020
Organism: Francisella philomiragia subsp. philomiragia ATCC 25015 O#319L (Prokaryotes > Bacteria > other Gammaproteobacteria > Francisella)
Projected from a reference pathway through KEGG orthologs, so not all of it need apply to this organism.
Class: Metabolism > Carbohydrate metabolism

The citrate cycle (TCA cycle, Krebs cycle) is an important aerobic pathway for the final steps of the oxidation of carbohydrates and fatty acids. The cycle starts with acetyl-CoA, the activated form of acetate, derived from glycolysis and pyruvate oxidation for carbohydrates and from beta oxidation of fatty acids. The two-carbon acetyl group in acetyl-CoA is transferred to the four-carbon compound of oxaloacetate to form the six-carbon compound of citrate. In a series of reactions two carbons in citrate are oxidized to CO2 and the reaction pathway supplies NADH for use in the oxidative phosphorylation and other metabolic processes. The pathway also supplies important precursor metabolites including 2-oxoglutarate. At the end of the cycle the remaining four-carbon part is transformed back to oxaloacetate. According to the genome sequence data, many organisms seem to lack genes for the full cycle, but contain genes for specific segments.

Citrate cycle (TCA cycle, Krebs cycle) (module M00009, complete in this genome):
1) Acetyl-CoA + Oxaloacetate <=> Citrate. Citrate + CoA <=> Acetyl-CoA + H2O + Oxaloacetate (R00351, EC 2.3.3.1). Catalysed by citrate synthase: gltA (BZ13_1061).
2) Citrate <=> Isocitrate. Citrate <=> cis-Aconitate + H2O (R01325, EC 4.2.1.3). Catalysed by aconitate hydratase: acnA (BZ13_1043). Then: Isocitrate <=> cis-Aconitate + H2O (R01900, EC 4.2.1.3). Catalysed by aconitate hydratase: acnA. Alternatively: Citrate <=> Isocitrate (R01324, EC 4.2.1.3). Catalysed by aconitate hydratase: acnA.
3) Isocitrate => 2-Oxoglutarate. Isocitrate + NADP+ <=> Oxalosuccinate + NADPH + H+ (R01899, EC 1.1.1.42). Catalysed by isocitrate dehydrogenase: BZ13_763. Then: Oxalosuccinate <=> 2-Oxoglutarate + CO2 (R00268, EC 1.1.1.42). Catalysed by isocitrate dehydrogenase: BZ13_763. Alternatively: Isocitrate + NADP+ <=> 2-Oxoglutarate + CO2 + NADPH + H+ (R00267, EC 1.1.1.42). Catalysed by isocitrate dehydrogenase: BZ13_763.
4) 2-Oxoglutarate + Enzyme N6-(lipoyl)lysine => [Dihydrolipoyllysine-residue succinyltransferase] S-succinyldihydrolipoyllysine. 2-Oxoglutarate + Thiamin diphosphate <=> 3-Carboxy-1-hydroxypropyl-ThPP + CO2 (R00621, EC 1.2.4.2). Catalysed by 2-oxoglutarate dehydrogenase E1 component: sucA (BZ13_1056). Then: 3-Carboxy-1-hydroxypropyl-ThPP + Enzyme N6-(lipoyl)lysine <=> [Dihydrolipoyllysine-residue succinyltransferase] S-succinyldihydrolipoyllysine + Thiamin diphosphate (R03316, EC 1.2.4.2). Catalysed by 2-oxoglutarate dehydrogenase E1 component: sucA. Alternatively: 2-Oxoglutarate + Enzyme N6-(lipoyl)lysine <=> [Dihydrolipoyllysine-residue succinyltransferase] S-succinyldihydrolipoyllysine + CO2 (R01700, EC 1.2.4.2). Catalysed by 2-oxoglutarate dehydrogenase E1 component: sucA.
5) [Dihydrolipoyllysine-residue succinyltransferase] S-succinyldihydrolipoyllysine <=> Succinyl-CoA + Enzyme N6-(dihydrolipoyl)lysine. Succinyl-CoA + Enzyme N6-(dihydrolipoyl)lysine <=> CoA + [Dihydrolipoyllysine-residue succinyltransferase] S-succinyldihydrolipoyllysine (R02570, EC 2.3.1.61). Catalysed by 2-oxoglutarate dehydrogenase E2 component (dihydrolipoamide succinyltransferase): sucB (BZ13_1055).
6) Enzyme N6-(dihydrolipoyl)lysine <=> Enzyme N6-(lipoyl)lysine. Enzyme N6-(dihydrolipoyl)lysine + NAD+ <=> Enzyme N6-(lipoyl)lysine + NADH + H+ (R07618, EC 1.8.1.4). Catalysed by dihydrolipoyl dehydrogenase: lpdA (BZ13_819).
7) Succinyl-CoA <=> Succinate. ATP + Succinate + CoA <=> ADP + Orthophosphate + Succinyl-CoA (R00405, EC 6.2.1.5). Catalysed by succinyl-CoA synthetase alpha subunit: sucD (BZ13_1827); succinyl-CoA synthetase beta subunit: sucC (BZ13_1828).
8) Succinate <=> Fumarate. Quinone + Succinate <=> Hydroquinone + Fumarate (R02164, EC 1.3.5.1). Catalysed by succinate dehydrogenase flavoprotein subunit: sdhA (BZ13_1058); succinate dehydrogenase iron-sulfur subunit: BZ13_1057; succinate dehydrogenase cytochrome b subunit: sdhC (BZ13_1060); succinate dehydrogenase membrane anchor subunit: sdhD (BZ13_1059).
9) Fumarate <=> (S)-Malate. (S)-Malate <=> Fumarate + H2O (R01082, EC 4.2.1.2). Catalysed by fumarate hydratase, class I: BZ13_1547; fumarate hydratase, class II: fumC (BZ13_1421).
10) (S)-Malate <=> Oxaloacetate. (S)-Malate + NAD+ <=> Oxaloacetate + NADH + H+ (R00342, EC 1.1.1.37). Catalysed by malate dehydrogenase: mdh (BZ13_371).

Pyruvate oxidation, pyruvate => acetyl-CoA (module M00307, complete in this genome):
1) Pyruvate + Thiamin diphosphate => 2-(alpha-Hydroxyethyl)thiamine diphosphate. Pyruvate + Thiamin diphosphate <=> 2-(alpha-Hydroxyethyl)thiamine diphosphate + CO2 (R00014, EC 1.2.4.1). Catalysed by pyruvate dehydrogenase E1 component: aceE (BZ13_821).
2) 2-(alpha-Hydroxyethyl)thiamine diphosphate + Enzyme N6-(lipoyl)lysine <=> [Dihydrolipoyllysine-residue acetyltransferase] S-acetyldihydrolipoyllysine + Thiamin diphosphate (R03270, EC 1.2.4.1). Catalysed by pyruvate dehydrogenase E1 component: aceE.
3) [Dihydrolipoyllysine-residue acetyltransferase] S-acetyldihydrolipoyllysine <=> Acetyl-CoA + Enzyme N6-(dihydrolipoyl)lysine. Acetyl-CoA + Enzyme N6-(dihydrolipoyl)lysine <=> CoA + [Dihydrolipoyllysine-residue acetyltransferase] S-acetyldihydrolipoyllysine (R02569, EC 2.3.1.12). Catalysed by pyruvate dehydrogenase E2 component (dihydrolipoyllysine-residue acetyltransferase): aceF (BZ13_820).
* Alternative to steps 1-3: Pyruvate => Acetyl-CoA. Pyruvate + CoA + NAD+ <=> Acetyl-CoA + CO2 + NADH + H+ (R00209, EC 1.2.1.104). Catalysed by pyruvate dehydrogenase E1 component: aceE; dihydrolipoyl dehydrogenase: lpdA; pyruvate dehydrogenase E2 component (dihydrolipoyllysine-residue acetyltransferase): aceF.
4) Enzyme N6-(dihydrolipoyl)lysine <=> Enzyme N6-(lipoyl)lysine. Reaction R07618 (lpdA), as in step 6 of module M00009.

Further reactions:
* Oxaloacetate => Phosphoenolpyruvate. ATP + Oxaloacetate <=> ADP + Phosphoenolpyruvate + CO2 (R00341, EC 4.1.1.49). Catalysed by phosphoenolpyruvate carboxykinase (ATP): BZ13_1773.

Compounds on the reference map, across all species:
Pyruvate; Acetyl-CoA; 2-Oxoglutarate; Oxaloacetate; Succinate; Thiamin diphosphate; Phosphoenolpyruvate; Succinyl-CoA; Fumarate; (S)-Malate; Citrate; Isocitrate; cis-Aconitate; 2-(alpha-Hydroxyethyl)thiamine diphosphate; Oxalosuccinate; 3-Carboxy-1-hydroxypropyl-ThPP; Enzyme N6-(lipoyl)lysine; Enzyme N6-(dihydrolipoyl)lysine; [Dihydrolipoyllysine-residue succinyltransferase] S-succinyldihydrolipoyllysine; [Dihydrolipoyllysine-residue acetyltransferase] S-acetyldihydrolipoyllysine

Modules complete in this genome:
* Citrate cycle, first carbon oxidation, oxaloacetate => 2-oxoglutarate (M00010)
* Citrate cycle, second carbon oxidation, 2-oxoglutarate => oxaloacetate (M00011)
* Citrate cycle (TCA cycle, Krebs cycle) (M00009)
* Pyruvate oxidation, pyruvate => acetyl-CoA (M00307)

Related pathways:
* Glycolysis / Gluconeogenesis; Fatty acid biosynthesis; Fatty acid degradation; Oxidative phosphorylation; Arginine biosynthesis; Alanine, aspartate and glutamate metabolism; Valine, leucine and isoleucine degradation; Tyrosine metabolism; D-Amino acid metabolism; Glyoxylate and dicarboxylate metabolism
